One subsystem of bin19.fa_assembly.RAST.mdl (vicru93/Community-scale-metabolic-modelling-in-AD), a genome-scale metabolic model of an organism or community that the file does not name: 51 reactions and 115 genes.
The model file names no subsystems; reactions are grouped by the subsystem or pathway that their identifiers have in BiGG, VMH, KEGG or MetaCyc, so a group may be only a fragment of its pathway.

- H2O [cytosol] + ATP [cytosol] + Pb [cytosol] → ADP [cytosol] + Phosphate [cytosol] + H+ [cytosol] + Pb [extracellular space]. Lead (Pb+2) ABC transporter, encoded by bin19.fa_assembly.RAST.CDS.3211 and bin19.fa_assembly.RAST.CDS.1074 and bin19.fa_assembly.RAST.CDS.1246 and bin19.fa_assembly.RAST.CDS.2581. MetaNetX MNXR136339.
- H2O [cytosol] + ATP [cytosol] + L-alanylglycine [extracellular space] → ADP [cytosol] + Phosphate [cytosol] + H+ [cytosol] + L-alanylglycine [cytosol]. oligopeptide-transporting ATPase (EC 3.6.3.23), encoded by bin19.fa_assembly.RAST.CDS.1341 and bin19.fa_assembly.RAST.CDS.2441_mRNA and bin19.fa_assembly.RAST.CDS.2459_mRNA and bin19.fa_assembly.RAST.CDS.2443_mRNA and bin19.fa_assembly.RAST.CDS.2496_mRNA and bin19.fa_assembly.RAST.CDS.2496 and bin19.fa_assembly.RAST.CDS.2441 and bin19.fa_assembly.RAST.CDS.2443 and bin19.fa_assembly.RAST.CDS.2010 and bin19.fa_assembly.RAST.CDS.2459 and bin19.fa_assembly.RAST.CDS.2010_mRNA and bin19.fa_assembly.RAST.CDS.1341_mRNA. MetaNetX MNXR97475.
- H2O [cytosol] + ATP [cytosol] + ala-L-Thr-L [extracellular space] → ADP [cytosol] + Phosphate [cytosol] + H+ [cytosol] + ala-L-Thr-L [cytosol]. Dipeptide transport via ABC system (ala-thr) (EC 3.A.1.5.-), encoded by bin19.fa_assembly.RAST.CDS.1341 and bin19.fa_assembly.RAST.CDS.2441_mRNA and bin19.fa_assembly.RAST.CDS.2459_mRNA and bin19.fa_assembly.RAST.CDS.2443_mRNA and bin19.fa_assembly.RAST.CDS.2496_mRNA and bin19.fa_assembly.RAST.CDS.2496 and bin19.fa_assembly.RAST.CDS.2441 and bin19.fa_assembly.RAST.CDS.2443 and bin19.fa_assembly.RAST.CDS.2010 and bin19.fa_assembly.RAST.CDS.2459 and bin19.fa_assembly.RAST.CDS.2010_mRNA and bin19.fa_assembly.RAST.CDS.1341_mRNA. MetaNetX MNXR97478.
- H2O [cytosol] + ATP [cytosol] + ala-L-glu-L [extracellular space] → ADP [cytosol] + Phosphate [cytosol] + H+ [cytosol] + ala-L-glu-L [cytosol]. Dipeptide transport via ABC system (ala-glu) (EC 3.A.1.5.-), encoded by bin19.fa_assembly.RAST.CDS.1341 and bin19.fa_assembly.RAST.CDS.2441_mRNA and bin19.fa_assembly.RAST.CDS.2459_mRNA and bin19.fa_assembly.RAST.CDS.2443_mRNA and bin19.fa_assembly.RAST.CDS.2496_mRNA and bin19.fa_assembly.RAST.CDS.2496 and bin19.fa_assembly.RAST.CDS.2441 and bin19.fa_assembly.RAST.CDS.2443 and bin19.fa_assembly.RAST.CDS.2010 and bin19.fa_assembly.RAST.CDS.2459 and bin19.fa_assembly.RAST.CDS.2010_mRNA and bin19.fa_assembly.RAST.CDS.1341_mRNA. MetaNetX MNXR97474.
- H2O [cytosol] + ATP [cytosol] + Cd2+ [cytosol] → ADP [cytosol] + Phosphate [cytosol] + H+ [cytosol] + Cd2+ [extracellular space]. Cadmium-translocating P-type ATPase (EC 3.6.3.46, 3.6.3.3), encoded by bin19.fa_assembly.RAST.CDS.3211 and bin19.fa_assembly.RAST.CDS.1074 and bin19.fa_assembly.RAST.CDS.1246 and bin19.fa_assembly.RAST.CDS.2581. MetaNetX MNXR96495.
- H2O [cytosol] + ATP [cytosol] + L-Leucine [extracellular space] → ADP [cytosol] + Phosphate [cytosol] + H+ [cytosol] + L-Leucine [cytosol]. nonpolar-amino-acid-transporting ATPase (EC 3.6.3.22), encoded by bin19.fa_assembly.RAST.CDS.2474 and bin19.fa_assembly.RAST.CDS.2475 and bin19.fa_assembly.RAST.CDS.850 and bin19.fa_assembly.RAST.CDS.2718_mRNA and bin19.fa_assembly.RAST.CDS.2718 and bin19.fa_assembly.RAST.CDS.1443_mRNA and bin19.fa_assembly.RAST.CDS.2719_mRNA and bin19.fa_assembly.RAST.CDS.2476_mRNA and bin19.fa_assembly.RAST.CDS.2473 and bin19.fa_assembly.RAST.CDS.850_mRNA and bin19.fa_assembly.RAST.CDS.849 and bin19.fa_assembly.RAST.CDS.1443 and bin19.fa_assembly.RAST.CDS.2719 and bin19.fa_assembly.RAST.CDS.2476 and bin19.fa_assembly.RAST.CDS.2473_mRNA and bin19.fa_assembly.RAST.CDS.849_mRNA and bin19.fa_assembly.RAST.CDS.570_mRNA and bin19.fa_assembly.RAST.CDS.2475_mRNA and bin19.fa_assembly.RAST.CDS.570 and bin19.fa_assembly.RAST.CDS.2474_mRNA. MetaNetX MNXR101054.
- H+ [extracellular space] + chromate [cytosol] ⇌ H+ [cytosol] + chromate [extracellular space]. chromate transport out via proton antiport (EC 2.A.51.-.-), encoded by bin19.fa_assembly.RAST.CDS.242_mRNA and bin19.fa_assembly.RAST.CDS.242. MetaNetX MNXR96913.
- H2O [cytosol] + ATP [cytosol] + Cys-Gly [extracellular space] → ADP [cytosol] + Phosphate [cytosol] + H+ [cytosol] + Cys-Gly [cytosol]. oligopeptide-transporting ATPase (EC 3.6.3.23), encoded by bin19.fa_assembly.RAST.CDS.2155 and bin19.fa_assembly.RAST.CDS.1344 and bin19.fa_assembly.RAST.CDS.944 and bin19.fa_assembly.RAST.CDS.2496 and bin19.fa_assembly.RAST.CDS.2443 and bin19.fa_assembly.RAST.CDS.956 and bin19.fa_assembly.RAST.CDS.1341 and bin19.fa_assembly.RAST.CDS.2030_mRNA and bin19.fa_assembly.RAST.CDS.2496_mRNA and bin19.fa_assembly.RAST.CDS.2441 and bin19.fa_assembly.RAST.CDS.1003_mRNA and bin19.fa_assembly.RAST.CDS.2030 and bin19.fa_assembly.RAST.CDS.3090 and bin19.fa_assembly.RAST.CDS.2443_mRNA and bin19.fa_assembly.RAST.CDS.3090_mRNA and bin19.fa_assembly.RAST.CDS.2154 and bin19.fa_assembly.RAST.CDS.2010_mRNA and bin19.fa_assembly.RAST.CDS.1223 and bin19.fa_assembly.RAST.CDS.1341_mRNA and bin19.fa_assembly.RAST.CDS.2441_mRNA and bin19.fa_assembly.RAST.CDS.787 and bin19.fa_assembly.RAST.CDS.2459_mRNA and bin19.fa_assembly.RAST.CDS.1003 and bin19.fa_assembly.RAST.CDS.2010 and bin19.fa_assembly.RAST.CDS.2459. MetaNetX MNXR96656.
- H2O [cytosol] + ATP [cytosol] + Gly-Met [extracellular space] → ADP [cytosol] + Phosphate [cytosol] + H+ [cytosol] + Gly-Met [cytosol]. oligopeptide-transporting ATPase (EC 3.6.3.23), encoded by bin19.fa_assembly.RAST.CDS.1341 and bin19.fa_assembly.RAST.CDS.2441_mRNA and bin19.fa_assembly.RAST.CDS.2459_mRNA and bin19.fa_assembly.RAST.CDS.2443_mRNA and bin19.fa_assembly.RAST.CDS.2496_mRNA and bin19.fa_assembly.RAST.CDS.2496 and bin19.fa_assembly.RAST.CDS.2441 and bin19.fa_assembly.RAST.CDS.2443 and bin19.fa_assembly.RAST.CDS.2010 and bin19.fa_assembly.RAST.CDS.2459 and bin19.fa_assembly.RAST.CDS.2010_mRNA and bin19.fa_assembly.RAST.CDS.1341_mRNA. MetaNetX MNXR97469.
- H2O [cytosol] + ATP [cytosol] + Zn2+ [extracellular space] → ADP [cytosol] + Phosphate [cytosol] + Zn2+ [cytosol] + H+ [cytosol]. zinc transport via ABC system (EC 3.A.1.15.-, 7.2.2.s), encoded by bin19.fa_assembly.RAST.CDS.1473 and bin19.fa_assembly.RAST.CDS.1473_mRNA and bin19.fa_assembly.RAST.CDS.1925_mRNA and bin19.fa_assembly.RAST.CDS.1924_mRNA and bin19.fa_assembly.RAST.CDS.1925 and bin19.fa_assembly.RAST.CDS.1924. Rhea 29796; MetaNetX MNXR105281.
- H2O [cytosol] + ATP [cytosol] + ala-L-asp-L [extracellular space] → ADP [cytosol] + Phosphate [cytosol] + H+ [cytosol] + ala-L-asp-L [cytosol]. oligopeptide-transporting ATPase (EC 3.6.3.23), encoded by bin19.fa_assembly.RAST.CDS.1341 and bin19.fa_assembly.RAST.CDS.2441_mRNA and bin19.fa_assembly.RAST.CDS.2459_mRNA and bin19.fa_assembly.RAST.CDS.2443_mRNA and bin19.fa_assembly.RAST.CDS.2496_mRNA and bin19.fa_assembly.RAST.CDS.2496 and bin19.fa_assembly.RAST.CDS.2441 and bin19.fa_assembly.RAST.CDS.2443 and bin19.fa_assembly.RAST.CDS.2010 and bin19.fa_assembly.RAST.CDS.2459 and bin19.fa_assembly.RAST.CDS.2010_mRNA and bin19.fa_assembly.RAST.CDS.1341_mRNA. MetaNetX MNXR97467.
- H2O [cytosol] + ATP [cytosol] + Gly-Phe [extracellular space] → ADP [cytosol] + Phosphate [cytosol] + H+ [cytosol] + Gly-Phe [cytosol]. Gly-Phe ABC transporters (EC 3.A.1.5.-), encoded by bin19.fa_assembly.RAST.CDS.1341 and bin19.fa_assembly.RAST.CDS.2441_mRNA and bin19.fa_assembly.RAST.CDS.2459_mRNA and bin19.fa_assembly.RAST.CDS.2443_mRNA and bin19.fa_assembly.RAST.CDS.2496_mRNA and bin19.fa_assembly.RAST.CDS.2496 and bin19.fa_assembly.RAST.CDS.2441 and bin19.fa_assembly.RAST.CDS.2443 and bin19.fa_assembly.RAST.CDS.2010 and bin19.fa_assembly.RAST.CDS.2459 and bin19.fa_assembly.RAST.CDS.2010_mRNA and bin19.fa_assembly.RAST.CDS.1341_mRNA. MetaNetX MNXR137160.
- H2O [cytosol] + ATP [cytosol] + Spermidine [extracellular space] → ADP [cytosol] + Phosphate [cytosol] + H+ [cytosol] + Spermidine [cytosol]. spermidine transport via ABC system (EC 3.6.3.31), encoded by bin19.fa_assembly.RAST.CDS.2267_mRNA and bin19.fa_assembly.RAST.CDS.2267 and bin19.fa_assembly.RAST.CDS.2268_mRNA and bin19.fa_assembly.RAST.CDS.2266 and bin19.fa_assembly.RAST.CDS.2269 and bin19.fa_assembly.RAST.CDS.2266_mRNA and bin19.fa_assembly.RAST.CDS.2269_mRNA and bin19.fa_assembly.RAST.CDS.2268. MetaNetX MNXR104494.
- H2O [cytosol] + ATP [cytosol] + Gly-Cys [extracellular space] → ADP [cytosol] + Phosphate [cytosol] + H+ [cytosol] + Gly-Cys [cytosol]. Gly-Cys ABC transporters (EC 3.A.1.5.-), encoded by bin19.fa_assembly.RAST.CDS.1201 and bin19.fa_assembly.RAST.CDS.1522 and bin19.fa_assembly.RAST.CDS.954 and bin19.fa_assembly.RAST.CDS.2496 and bin19.fa_assembly.RAST.CDS.305 and bin19.fa_assembly.RAST.CDS.2393 and bin19.fa_assembly.RAST.CDS.2443 and bin19.fa_assembly.RAST.CDS.955 and bin19.fa_assembly.RAST.CDS.2157 and bin19.fa_assembly.RAST.CDS.2497 and bin19.fa_assembly.RAST.CDS.1341 and bin19.fa_assembly.RAST.CDS.1222 and bin19.fa_assembly.RAST.CDS.2740 and bin19.fa_assembly.RAST.CDS.2496_mRNA and bin19.fa_assembly.RAST.CDS.2441 and bin19.fa_assembly.RAST.CDS.3088 and bin19.fa_assembly.RAST.CDS.664 and bin19.fa_assembly.RAST.CDS.3089 and bin19.fa_assembly.RAST.CDS.1342 and bin19.fa_assembly.RAST.CDS.665 and bin19.fa_assembly.RAST.CDS.942 and bin19.fa_assembly.RAST.CDS.2443_mRNA and bin19.fa_assembly.RAST.CDS.788 and bin19.fa_assembly.RAST.CDS.2010_mRNA and bin19.fa_assembly.RAST.CDS.943 and bin19.fa_assembly.RAST.CDS.304 and bin19.fa_assembly.RAST.CDS.1343 and bin19.fa_assembly.RAST.CDS.1341_mRNA and bin19.fa_assembly.RAST.CDS.2009 and bin19.fa_assembly.RAST.CDS.2441_mRNA and bin19.fa_assembly.RAST.CDS.2459_mRNA and bin19.fa_assembly.RAST.CDS.1756 and bin19.fa_assembly.RAST.CDS.2156 and bin19.fa_assembly.RAST.CDS.1200 and bin19.fa_assembly.RAST.CDS.2010 and bin19.fa_assembly.RAST.CDS.2459. MetaNetX MNXR137158.
- H2O [cytosol] + ATP [cytosol] + Gly-Gln [extracellular space] → ADP [cytosol] + Phosphate [cytosol] + H+ [cytosol] + Gly-Gln [cytosol]. oligopeptide-transporting ATPase (EC 3.6.3.23), encoded by bin19.fa_assembly.RAST.CDS.1341 and bin19.fa_assembly.RAST.CDS.2441_mRNA and bin19.fa_assembly.RAST.CDS.2459_mRNA and bin19.fa_assembly.RAST.CDS.2443_mRNA and bin19.fa_assembly.RAST.CDS.2496_mRNA and bin19.fa_assembly.RAST.CDS.2496 and bin19.fa_assembly.RAST.CDS.2441 and bin19.fa_assembly.RAST.CDS.2443 and bin19.fa_assembly.RAST.CDS.2010 and bin19.fa_assembly.RAST.CDS.2459 and bin19.fa_assembly.RAST.CDS.2010_mRNA and bin19.fa_assembly.RAST.CDS.1341_mRNA. MetaNetX MNXR97480.
- H+ [extracellular space] + Riboflavin [extracellular space] ⇌ H+ [cytosol] + Riboflavin [cytosol]. riboflavin transport in via proton symport, encoded by bin19.fa_assembly.RAST.CDS.2277_mRNA and bin19.fa_assembly.RAST.CDS.2277. MetaNetX MNXR104030.
- H2O [cytosol] + ATP [cytosol] + Amylotriose [extracellular space] → ADP [cytosol] + Phosphate [cytosol] + H+ [cytosol] + Amylotriose [cytosol]. ATP phosphohydrolase (disaccharide-importing) (EC 3.6.3.18), encoded by bin19.fa_assembly.RAST.CDS.2481 and bin19.fa_assembly.RAST.CDS.2481_mRNA. MetaNetX MNXR142139, MNXR138570.
- H+ [extracellular space] + D-Alanine [extracellular space] ⇌ H+ [cytosol] + D-Alanine [cytosol]. D-alanine transport via proton symport (EC 2.A.3.1.-), encoded by bin19.fa_assembly.RAST.CDS.2894 and bin19.fa_assembly.RAST.CDS.2894_mRNA. MetaNetX MNXR97135.
- H2O [cytosol] + ATP [cytosol] + Maltose [extracellular space] → ADP [cytosol] + Phosphate [cytosol] + H+ [cytosol] + Maltose [cytosol]. Maltose-ABC transport (EC 3.6.3.19, 3.6.3.18), encoded by bin19.fa_assembly.RAST.CDS.2481 and bin19.fa_assembly.RAST.CDS.2481_mRNA.
- H2O [cytosol] + ATP [cytosol] + Gly-Tyr [extracellular space] → ADP [cytosol] + Phosphate [cytosol] + H+ [cytosol] + Gly-Tyr [cytosol]. Gly-Try ABC transporters (EC 3.A.1.5.-), encoded by bin19.fa_assembly.RAST.CDS.1341 and bin19.fa_assembly.RAST.CDS.2441_mRNA and bin19.fa_assembly.RAST.CDS.2459_mRNA and bin19.fa_assembly.RAST.CDS.2443_mRNA and bin19.fa_assembly.RAST.CDS.2496_mRNA and bin19.fa_assembly.RAST.CDS.2496 and bin19.fa_assembly.RAST.CDS.2441 and bin19.fa_assembly.RAST.CDS.2443 and bin19.fa_assembly.RAST.CDS.2010 and bin19.fa_assembly.RAST.CDS.2459 and bin19.fa_assembly.RAST.CDS.2010_mRNA and bin19.fa_assembly.RAST.CDS.1341_mRNA. MetaNetX MNXR137161.
- H2O [cytosol] + ATP [cytosol] + Ala-Leu [extracellular space] → ADP [cytosol] + Phosphate [cytosol] + H+ [cytosol] + Ala-Leu [cytosol]. oligopeptide-transporting ATPase (EC 3.6.3.23), encoded by bin19.fa_assembly.RAST.CDS.1341 and bin19.fa_assembly.RAST.CDS.2441_mRNA and bin19.fa_assembly.RAST.CDS.2459_mRNA and bin19.fa_assembly.RAST.CDS.2443_mRNA and bin19.fa_assembly.RAST.CDS.2496_mRNA and bin19.fa_assembly.RAST.CDS.2496 and bin19.fa_assembly.RAST.CDS.2441 and bin19.fa_assembly.RAST.CDS.2443 and bin19.fa_assembly.RAST.CDS.2010 and bin19.fa_assembly.RAST.CDS.2459 and bin19.fa_assembly.RAST.CDS.2010_mRNA and bin19.fa_assembly.RAST.CDS.1341_mRNA. MetaNetX MNXR97477.
- H2O [cytosol] + ATP [cytosol] + gly-asp-L [extracellular space] → ADP [cytosol] + Phosphate [cytosol] + H+ [cytosol] + gly-asp-L [cytosol]. oligopeptide-transporting ATPase (EC 3.6.3.23), encoded by bin19.fa_assembly.RAST.CDS.1341 and bin19.fa_assembly.RAST.CDS.2441_mRNA and bin19.fa_assembly.RAST.CDS.2459_mRNA and bin19.fa_assembly.RAST.CDS.2443_mRNA and bin19.fa_assembly.RAST.CDS.2496_mRNA and bin19.fa_assembly.RAST.CDS.2496 and bin19.fa_assembly.RAST.CDS.2441 and bin19.fa_assembly.RAST.CDS.2443 and bin19.fa_assembly.RAST.CDS.2010 and bin19.fa_assembly.RAST.CDS.2459 and bin19.fa_assembly.RAST.CDS.2010_mRNA and bin19.fa_assembly.RAST.CDS.1341_mRNA. MetaNetX MNXR97471.
- H2O [cytosol] + ATP [cytosol] + gly-pro-L [extracellular space] → ADP [cytosol] + Phosphate [cytosol] + H+ [cytosol] + gly-pro-L [cytosol]. Dipeptide transport via ABC system (gly-pro-L) (EC 3.A.1.5.-), encoded by bin19.fa_assembly.RAST.CDS.1341 and bin19.fa_assembly.RAST.CDS.2441_mRNA and bin19.fa_assembly.RAST.CDS.2459_mRNA and bin19.fa_assembly.RAST.CDS.2443_mRNA and bin19.fa_assembly.RAST.CDS.2496_mRNA and bin19.fa_assembly.RAST.CDS.2496 and bin19.fa_assembly.RAST.CDS.2441 and bin19.fa_assembly.RAST.CDS.2443 and bin19.fa_assembly.RAST.CDS.2010 and bin19.fa_assembly.RAST.CDS.2459 and bin19.fa_assembly.RAST.CDS.2010_mRNA and bin19.fa_assembly.RAST.CDS.1341_mRNA. MetaNetX MNXR97472.
- H2O [cytosol] + ATP [cytosol] + Gly-Leu [extracellular space] → ADP [cytosol] + Phosphate [cytosol] + H+ [cytosol] + Gly-Leu [cytosol]. Gly-Leu ABC transporters (EC 3.A.1.5.-), encoded by bin19.fa_assembly.RAST.CDS.1341 and bin19.fa_assembly.RAST.CDS.2441_mRNA and bin19.fa_assembly.RAST.CDS.2459_mRNA and bin19.fa_assembly.RAST.CDS.2443_mRNA and bin19.fa_assembly.RAST.CDS.2496_mRNA and bin19.fa_assembly.RAST.CDS.2496 and bin19.fa_assembly.RAST.CDS.2441 and bin19.fa_assembly.RAST.CDS.2443 and bin19.fa_assembly.RAST.CDS.2010 and bin19.fa_assembly.RAST.CDS.2459 and bin19.fa_assembly.RAST.CDS.2010_mRNA and bin19.fa_assembly.RAST.CDS.1341_mRNA. MetaNetX MNXR137159.
- H2O [cytosol] + ATP [cytosol] + BIOT [extracellular space] → ADP [cytosol] + Phosphate [cytosol] + H+ [cytosol] + BIOT [cytosol]. Biotin ABC transporter, encoded by bin19.fa_assembly.RAST.CDS.2189_mRNA and bin19.fa_assembly.RAST.CDS.2189 and bin19.fa_assembly.RAST.CDS.883_mRNA and bin19.fa_assembly.RAST.CDS.883. MetaNetX MNXR134811.
- H2O [cytosol] + ATP [cytosol] + Vitamin B12 [extracellular space] → ADP [cytosol] + Phosphate [cytosol] + H+ [cytosol] + Vitamin B12 [cytosol]. Vitamin ABC transport, encoded by bin19.fa_assembly.RAST.CDS.2548 and bin19.fa_assembly.RAST.CDS.3097 and bin19.fa_assembly.RAST.CDS.2705 and bin19.fa_assembly.RAST.CDS.345. MetaNetX MNXR125940.
- H2O [cytosol] + ATP [cytosol] + gly-glu-L [extracellular space] → ADP [cytosol] + Phosphate [cytosol] + H+ [cytosol] + gly-glu-L [cytosol]. Dipeptide transport via ABC system (gly-glu), encoded by bin19.fa_assembly.RAST.CDS.1341 and bin19.fa_assembly.RAST.CDS.2441_mRNA and bin19.fa_assembly.RAST.CDS.2459_mRNA and bin19.fa_assembly.RAST.CDS.2443_mRNA and bin19.fa_assembly.RAST.CDS.2496_mRNA and bin19.fa_assembly.RAST.CDS.2496 and bin19.fa_assembly.RAST.CDS.2441 and bin19.fa_assembly.RAST.CDS.2443 and bin19.fa_assembly.RAST.CDS.2010 and bin19.fa_assembly.RAST.CDS.2459 and bin19.fa_assembly.RAST.CDS.2010_mRNA and bin19.fa_assembly.RAST.CDS.1341_mRNA. MetaNetX MNXR97468.
- H2O [cytosol] + ATP [cytosol] + Ala-Gln [extracellular space] → ADP [cytosol] + Phosphate [cytosol] + H+ [cytosol] + Ala-Gln [cytosol]. oligopeptide-transporting ATPase (EC 3.6.3.23), encoded by bin19.fa_assembly.RAST.CDS.1341 and bin19.fa_assembly.RAST.CDS.2441_mRNA and bin19.fa_assembly.RAST.CDS.2459_mRNA and bin19.fa_assembly.RAST.CDS.2443_mRNA and bin19.fa_assembly.RAST.CDS.2496_mRNA and bin19.fa_assembly.RAST.CDS.2496 and bin19.fa_assembly.RAST.CDS.2441 and bin19.fa_assembly.RAST.CDS.2443 and bin19.fa_assembly.RAST.CDS.2010 and bin19.fa_assembly.RAST.CDS.2459 and bin19.fa_assembly.RAST.CDS.2010_mRNA and bin19.fa_assembly.RAST.CDS.1341_mRNA. MetaNetX MNXR97473.
- H+ [extracellular space] + Uracil [extracellular space] ⇌ H+ [cytosol] + Uracil [cytosol]. Uracil permease (EC 2.A.40.-.-), encoded by bin19.fa_assembly.RAST.CDS.3015_mRNA and bin19.fa_assembly.RAST.CDS.2290 and bin19.fa_assembly.RAST.CDS.3015 and bin19.fa_assembly.RAST.CDS.2290_mRNA. MetaNetX MNXR105148.
- H2O [cytosol] + ATP [cytosol] + met-L-ala-L [extracellular space] → ADP [cytosol] + Phosphate [cytosol] + H+ [cytosol] + met-L-ala-L [cytosol]. Dipeptide transport via ABC system (met-ala) (EC 3.A.1.5.-), encoded by bin19.fa_assembly.RAST.CDS.1341 and bin19.fa_assembly.RAST.CDS.2441_mRNA and bin19.fa_assembly.RAST.CDS.2459_mRNA and bin19.fa_assembly.RAST.CDS.2443_mRNA and bin19.fa_assembly.RAST.CDS.2496_mRNA and bin19.fa_assembly.RAST.CDS.2496 and bin19.fa_assembly.RAST.CDS.2441 and bin19.fa_assembly.RAST.CDS.2443 and bin19.fa_assembly.RAST.CDS.2010 and bin19.fa_assembly.RAST.CDS.2459 and bin19.fa_assembly.RAST.CDS.2010_mRNA and bin19.fa_assembly.RAST.CDS.1341_mRNA. MetaNetX MNXR97470.
- H2O [cytosol] + ATP [cytosol] + gly-asn-L [extracellular space] → ADP [cytosol] + Phosphate [cytosol] + H+ [cytosol] + gly-asn-L [cytosol]. Dipeptide transport via ABC system (gly-asn) (EC 3.A.1.5.-), encoded by bin19.fa_assembly.RAST.CDS.1341 and bin19.fa_assembly.RAST.CDS.2441_mRNA and bin19.fa_assembly.RAST.CDS.2459_mRNA and bin19.fa_assembly.RAST.CDS.2443_mRNA and bin19.fa_assembly.RAST.CDS.2496_mRNA and bin19.fa_assembly.RAST.CDS.2496 and bin19.fa_assembly.RAST.CDS.2441 and bin19.fa_assembly.RAST.CDS.2443 and bin19.fa_assembly.RAST.CDS.2010 and bin19.fa_assembly.RAST.CDS.2459 and bin19.fa_assembly.RAST.CDS.2010_mRNA and bin19.fa_assembly.RAST.CDS.1341_mRNA. MetaNetX MNXR97479.
- H2O [cytosol] + ATP [cytosol] + Ala-His [extracellular space] → ADP [cytosol] + Phosphate [cytosol] + H+ [cytosol] + Ala-His [cytosol]. oligopeptide-transporting ATPase (EC 3.6.3.23), encoded by bin19.fa_assembly.RAST.CDS.1341 and bin19.fa_assembly.RAST.CDS.2441_mRNA and bin19.fa_assembly.RAST.CDS.2459_mRNA and bin19.fa_assembly.RAST.CDS.2443_mRNA and bin19.fa_assembly.RAST.CDS.2496_mRNA and bin19.fa_assembly.RAST.CDS.2496 and bin19.fa_assembly.RAST.CDS.2441 and bin19.fa_assembly.RAST.CDS.2443 and bin19.fa_assembly.RAST.CDS.2010 and bin19.fa_assembly.RAST.CDS.2459 and bin19.fa_assembly.RAST.CDS.2010_mRNA and bin19.fa_assembly.RAST.CDS.1341_mRNA. MetaNetX MNXR142137.
- H2O [cytosol] + ATP [cytosol] + Maltohexaose [extracellular space] → ADP [cytosol] + Phosphate [cytosol] + H+ [cytosol] + Maltohexaose [cytosol]. maltohexaose transport via ABC system (periplasm), encoded by bin19.fa_assembly.RAST.CDS.2481 and bin19.fa_assembly.RAST.CDS.2481_mRNA. MetaNetX MNXR138566.
- Zn2+ [extracellular space] + H+ [extracellular space] → Zn2+ [cytosol] + H+ [cytosol]. Zn2+:proton symport, encoded by bin19.fa_assembly.RAST.CDS.2731 and bin19.fa_assembly.RAST.CDS.2731_mRNA.
- H+ [extracellular space] + Tetrathionate [extracellular space] ⇌ H+ [cytosol] + Tetrathionate [cytosol]. Tetrathionate transport in via proton symport, no gene assigned. MetaNetX MNXR135015.
- BDOH [cytosol] ⇌ BDOH [extracellular space]. (R,R)-butanediol transport, no gene assigned. MetaNetX MNXR136615.
- H2 [cytosol] ⇌ H2 [extracellular space]. hydrogen transport via diffusion (extracellular to periplasm), no gene assigned. MetaNetX MNXR100495.
- H+ [extracellular space] + D-Lactate [extracellular space] ⇌ H+ [cytosol] + D-Lactate [cytosol]. D-lactate transport via proton symport (periplasm), no gene assigned. MetaNetX MNXR97838.
- H+ [extracellular space] + 4-Hydroxybenzoate [extracellular space] → 4-Hydroxybenzoate [cytosol] + H+ [cytosol]. 4-Hydroxybenzoate transport via proton symport, no gene assigned. MetaNetX MNXR105109.
- AMP [extracellular space] + H+ [extracellular space] → AMP [cytosol] + H+ [cytosol]. AMP transport in/out via proton symport, no gene assigned. MetaNetX MNXR95831.
- GSH [extracellular space] + H+ [extracellular space] → GSH [cytosol] + H+ [cytosol]. Glutathione transport via proton symport, no gene assigned. MetaNetX MNXR137062.
- H+ [extracellular space] + Chorismate [extracellular space] → H+ [cytosol] + Chorismate [cytosol]. chorismate transport in/out via proton symport, no gene assigned. MetaNetX MNXR96710.
- Mn2+ [extracellular space] + H+ [extracellular space] + Citrate [extracellular space] → Mn2+ [cytosol] + H+ [cytosol] + Citrate [cytosol]. citrate transport in via Mn complex, no gene assigned. MetaNetX MNXR96741.
- Sulfate [extracellular space] + H+ [extracellular space] → Sulfate [cytosol] + H+ [cytosol]. sulfate transport in via proton symport (EC 2.A.53.-.-), no gene assigned. MetaNetX MNXR104466.
- H+ [extracellular space] + Folate [extracellular space] → H+ [cytosol] + Folate [cytosol]. folate transport via proton simport, no gene assigned. MetaNetX MNXR99612.
- H2O [cytosol] + ATP [cytosol] + Ca2+ [cytosol] → ADP [cytosol] + Phosphate [cytosol] + Ca2+ [extracellular space] + H+ [cytosol]. calcium efflux  via ABC system (EC 3.6.3.-, 3.6.3.8), encoded by bin19.fa_assembly.RAST.CDS.2814_mRNA and bin19.fa_assembly.RAST.CDS.2814. MetaNetX MNXR96435.
- Ca2+ [extracellular space] + H+ [extracellular space] + Citrate [extracellular space] → Ca2+ [cytosol] + H+ [cytosol] + Citrate [cytosol]. citrate-Ca2+:H+ symporter, no gene assigned. MetaNetX MNXR96744.
- H2O [cytosol] + ATP [cytosol] + Cu2+ [extracellular space] → ADP [cytosol] + Phosphate [cytosol] + Cu2+ [cytosol] + H+ [cytosol]. Copper transport via ABC system, encoded by bin19.fa_assembly.RAST.CDS.3211 and bin19.fa_assembly.RAST.CDS.1074 and bin19.fa_assembly.RAST.CDS.1246 and bin19.fa_assembly.RAST.CDS.2581. MetaNetX MNXR96952.
- H2O [cytosol] + ATP [cytosol] + Cu2+ [cytosol] → ADP [cytosol] + Phosphate [cytosol] + Cu2+ [extracellular space] + H+ [cytosol]. Copper-transporting ATPase (EC 3.6.3.4, 3.6.3.-), encoded by bin19.fa_assembly.RAST.CDS.3211 and bin19.fa_assembly.RAST.CDS.1074 and bin19.fa_assembly.RAST.CDS.1246 and bin19.fa_assembly.RAST.CDS.2581. MetaNetX MNXR96950.
- Formate [extracellular space] + H+ [extracellular space] ⇌ Formate [cytosol] + H+ [cytosol]. formate transport in via proton symport, encoded by bin19.fa_assembly.RAST.CDS.420_mRNA and bin19.fa_assembly.RAST.CDS.420. MetaNetX MNXR99621.
- Formate [cytosol] + Oxalate [extracellular space] ⇌ Formate [extracellular space] + Oxalate [cytosol]. TRANS-RXN-213.ce, encoded by bin19.fa_assembly.RAST.CDS.3173_mRNA and bin19.fa_assembly.RAST.CDS.3173. MetaNetX MNXR102242.

Genes: bin19.fa_assembly.RAST.CDS.3211, bin19.fa_assembly.RAST.CDS.1074, bin19.fa_assembly.RAST.CDS.1246, bin19.fa_assembly.RAST.CDS.2581, bin19.fa_assembly.RAST.CDS.1341, bin19.fa_assembly.RAST.CDS.2441_mRNA, bin19.fa_assembly.RAST.CDS.2459_mRNA, bin19.fa_assembly.RAST.CDS.2443_mRNA, bin19.fa_assembly.RAST.CDS.2496_mRNA, bin19.fa_assembly.RAST.CDS.2496, bin19.fa_assembly.RAST.CDS.2441, bin19.fa_assembly.RAST.CDS.2443, bin19.fa_assembly.RAST.CDS.2010, bin19.fa_assembly.RAST.CDS.2459, bin19.fa_assembly.RAST.CDS.2010_mRNA, bin19.fa_assembly.RAST.CDS.1341_mRNA, bin19.fa_assembly.RAST.CDS.2814_mRNA, bin19.fa_assembly.RAST.CDS.2814, bin19.fa_assembly.RAST.CDS.2474, bin19.fa_assembly.RAST.CDS.2475, bin19.fa_assembly.RAST.CDS.850, bin19.fa_assembly.RAST.CDS.2718_mRNA, bin19.fa_assembly.RAST.CDS.2718, bin19.fa_assembly.RAST.CDS.1443_mRNA, bin19.fa_assembly.RAST.CDS.2719_mRNA, bin19.fa_assembly.RAST.CDS.2476_mRNA, bin19.fa_assembly.RAST.CDS.2473, bin19.fa_assembly.RAST.CDS.850_mRNA, bin19.fa_assembly.RAST.CDS.849, bin19.fa_assembly.RAST.CDS.1443, bin19.fa_assembly.RAST.CDS.2719, bin19.fa_assembly.RAST.CDS.2476, bin19.fa_assembly.RAST.CDS.2473_mRNA, bin19.fa_assembly.RAST.CDS.849_mRNA, bin19.fa_assembly.RAST.CDS.570_mRNA, bin19.fa_assembly.RAST.CDS.2475_mRNA, bin19.fa_assembly.RAST.CDS.570, bin19.fa_assembly.RAST.CDS.2474_mRNA, bin19.fa_assembly.RAST.CDS.242_mRNA, bin19.fa_assembly.RAST.CDS.242, bin19.fa_assembly.RAST.CDS.2155, bin19.fa_assembly.RAST.CDS.1344, bin19.fa_assembly.RAST.CDS.944, bin19.fa_assembly.RAST.CDS.956, bin19.fa_assembly.RAST.CDS.2030_mRNA, bin19.fa_assembly.RAST.CDS.1003_mRNA, bin19.fa_assembly.RAST.CDS.2030, bin19.fa_assembly.RAST.CDS.3090, bin19.fa_assembly.RAST.CDS.3090_mRNA, bin19.fa_assembly.RAST.CDS.2154, bin19.fa_assembly.RAST.CDS.1223, bin19.fa_assembly.RAST.CDS.787, bin19.fa_assembly.RAST.CDS.1003, bin19.fa_assembly.RAST.CDS.1473, bin19.fa_assembly.RAST.CDS.1473_mRNA, bin19.fa_assembly.RAST.CDS.1925_mRNA, bin19.fa_assembly.RAST.CDS.1924_mRNA, bin19.fa_assembly.RAST.CDS.1925, bin19.fa_assembly.RAST.CDS.1924, bin19.fa_assembly.RAST.CDS.2267_mRNA, bin19.fa_assembly.RAST.CDS.2267, bin19.fa_assembly.RAST.CDS.2268_mRNA, bin19.fa_assembly.RAST.CDS.2266, bin19.fa_assembly.RAST.CDS.2269, bin19.fa_assembly.RAST.CDS.2266_mRNA, bin19.fa_assembly.RAST.CDS.2269_mRNA, bin19.fa_assembly.RAST.CDS.2268, bin19.fa_assembly.RAST.CDS.1201, bin19.fa_assembly.RAST.CDS.1522, bin19.fa_assembly.RAST.CDS.954, bin19.fa_assembly.RAST.CDS.305, bin19.fa_assembly.RAST.CDS.2393, bin19.fa_assembly.RAST.CDS.955, bin19.fa_assembly.RAST.CDS.2157, bin19.fa_assembly.RAST.CDS.2497, bin19.fa_assembly.RAST.CDS.1222, bin19.fa_assembly.RAST.CDS.2740, bin19.fa_assembly.RAST.CDS.3088, bin19.fa_assembly.RAST.CDS.664, bin19.fa_assembly.RAST.CDS.3089, bin19.fa_assembly.RAST.CDS.1342, bin19.fa_assembly.RAST.CDS.665, bin19.fa_assembly.RAST.CDS.942, bin19.fa_assembly.RAST.CDS.788, bin19.fa_assembly.RAST.CDS.943, bin19.fa_assembly.RAST.CDS.304, bin19.fa_assembly.RAST.CDS.1343, bin19.fa_assembly.RAST.CDS.2009, bin19.fa_assembly.RAST.CDS.1756, bin19.fa_assembly.RAST.CDS.2156, bin19.fa_assembly.RAST.CDS.1200, bin19.fa_assembly.RAST.CDS.2277_mRNA, bin19.fa_assembly.RAST.CDS.2277, bin19.fa_assembly.RAST.CDS.2481, bin19.fa_assembly.RAST.CDS.2481_mRNA, bin19.fa_assembly.RAST.CDS.2894, bin19.fa_assembly.RAST.CDS.2894_mRNA, bin19.fa_assembly.RAST.CDS.420_mRNA, bin19.fa_assembly.RAST.CDS.420, bin19.fa_assembly.RAST.CDS.2189_mRNA, bin19.fa_assembly.RAST.CDS.2189, bin19.fa_assembly.RAST.CDS.883_mRNA, bin19.fa_assembly.RAST.CDS.883, bin19.fa_assembly.RAST.CDS.2548, bin19.fa_assembly.RAST.CDS.3097, bin19.fa_assembly.RAST.CDS.2705, bin19.fa_assembly.RAST.CDS.345, bin19.fa_assembly.RAST.CDS.3015_mRNA, bin19.fa_assembly.RAST.CDS.2290, bin19.fa_assembly.RAST.CDS.3015, bin19.fa_assembly.RAST.CDS.2290_mRNA, bin19.fa_assembly.RAST.CDS.3173_mRNA, bin19.fa_assembly.RAST.CDS.3173, bin19.fa_assembly.RAST.CDS.2731, bin19.fa_assembly.RAST.CDS.2731_mRNA

Subsystem: Transport